streptorubin B biosynthesis in Diaphorobacter nitroreducens
Subsystem of Diaphorobacter-nitroreducens (paromita98/RECONSTRUCTION-OF-GENOME-SCALE-METABOLIC-MODEL), a genome-scale metabolic model of Diaphorobacter nitroreducens. It holds 59 reactions and 19 genes.

reaction | equation | compartment | EC | gene rule | PMID
rxn05324_c0: Dodecanoyl-[acyl-carrier protein]:malonyl-CoA C-acyltransferase(decarboxylating, oxoacyl- and enoyl-reducing) | H+ + NADH + (2E)-Dodecenoyl-[acp] → NAD + Dodecanoyl-ACP | cytosol | 2.3.1.86 | NZ_CP016278_1_2143657_2142218 or NZ_CP016278_1_2519788_2518397 or NZ_CP016278_1_291452_293074 or NZ_CP016278_1_3121059_3119557 or NZ_CP016278_1_3744512_3746128 or NZ_CP016278_1_676449_678056 or NZ_CP016278_1_863707_862931 | -
rxn05345_c0: dodecanoyl-[acyl-carrier-protein]:malonyl-[acyl-carrier-protein] C-acyltransferase (decarboxylating) | H+ + Dodecanoyl-ACP + Malonyl-acyl-carrierprotein- → CO2 + 3-oxotetradecanoyl-acp + ACP | cytosol | 2.3.1.180 | NZ_CP016278_1_129987_130961 or NZ_CP016278_1_133138_134355 or NZ_CP016278_1_1539535_1540794 or NZ_CP016278_1_2143657_2142218 or NZ_CP016278_1_2519788_2518397 or NZ_CP016278_1_2683407_2682199 or NZ_CP016278_1_291452_293074 or NZ_CP016278_1_3121059_3119557 or NZ_CP016278_1_3744512_3746128 or NZ_CP016278_1_676449_678056 | -
rxn05342_c0: (3R)-3-Hydroxytetradecanoyl-[acyl-carrier-protein]:NADP+ oxidoreductase | NADP + HMA ⇌ H+ + NADPH + 3-oxotetradecanoyl-acp | cytosol | 2.3.1.86 | NZ_CP016278_1_131972_132709 or NZ_CP016278_1_2143657_2142218 or NZ_CP016278_1_2519788_2518397 or NZ_CP016278_1_291452_293074 or NZ_CP016278_1_3121059_3119557 or NZ_CP016278_1_3744512_3746128 or NZ_CP016278_1_676449_678056 | -
rxn05349_c0: acetyl-CoA:[acyl-carrier-protein] S-acetyltransferase | Acetyl-CoA + ACP ⇌ CoA + Acetyl-ACP | cytosol | 2.3.1.38 | (NZ_CP016278_1_1929477_1919632 or NZ_CP016278_1_1932855_1926496 or NZ_CP016278_1_1939452_1929874) and (NZ_CP016278_1_1942721_1939569 or NZ_CP016278_1_1950698_1947528) | -
rxn05347_c0: Acyl-[acyl-carrier-protein]:malonyl-[acyl-carrier-protein] C-acyltransferase (decarboxylating) | H+ + Malonyl-acyl-carrierprotein- + Acetyl-ACP → CO2 + Acetoacetyl-ACP + ACP | cytosol | 2.3.1.180 | NZ_CP016278_1_129987_130961 or NZ_CP016278_1_133138_134355 or NZ_CP016278_1_1539535_1540794 or NZ_CP016278_1_2143657_2142218 or NZ_CP016278_1_2519788_2518397 or NZ_CP016278_1_2683407_2682199 or NZ_CP016278_1_291452_293074 or NZ_CP016278_1_3121059_3119557 or NZ_CP016278_1_3744512_3746128 or NZ_CP016278_1_676449_678056 | -
rxn05339_c0: (3R)-3-Hydroxybutanoyl-[acyl-carrier protein]:NADP+ oxidoreductase | NADP + (R)-3-Hydroxybutanoyl-[acyl-carrier protein] ⇌ H+ + NADPH + Acetoacetyl-ACP | cytosol | 2.3.1.86 | NZ_CP016278_1_131972_132709 or NZ_CP016278_1_2143657_2142218 or NZ_CP016278_1_2519788_2518397 or NZ_CP016278_1_291452_293074 or NZ_CP016278_1_3121059_3119557 or NZ_CP016278_1_3744512_3746128 or NZ_CP016278_1_676449_678056 | -
rxn05329_c0: (3R)-3-Hydroxybutanoyl-[acyl-carrier-protein] hydro-lyase | (R)-3-Hydroxybutanoyl-[acyl-carrier protein] → H2O + But-2-enoyl-[acyl-carrier protein] | cytosol | 4.2.1.59, 4.2.1.58, 4.2.1.60, 4.2.1.61 | NZ_CP016278_1_1669303_1668869 or NZ_CP016278_1_2683943_2683434 | -
rxn05322_c0: Butyryl-[acyl-carrier protein]:malonyl-CoA C-acyltransferase(decarboxylating, oxoacyl- and enoyl-reducing) | H+ + NADH + But-2-enoyl-[acyl-carrier protein] → NAD + Butyryl-ACP | cytosol | 2.3.1.86 | NZ_CP016278_1_2143657_2142218 or NZ_CP016278_1_2519788_2518397 or NZ_CP016278_1_291452_293074 or NZ_CP016278_1_3121059_3119557 or NZ_CP016278_1_3744512_3746128 or NZ_CP016278_1_676449_678056 or NZ_CP016278_1_863707_862931 | -
rxn05346_c0: butyryl-[acyl-carrier protein]:malonyl-[acyl-carrier-protein] C-acyltransferase (decarboxylating) | H+ + Butyryl-ACP + Malonyl-acyl-carrierprotein- → CO2 + 3-Oxohexanoyl-[acp] + ACP | cytosol | 2.3.1.180 | NZ_CP016278_1_129987_130961 or NZ_CP016278_1_133138_134355 or NZ_CP016278_1_1539535_1540794 or NZ_CP016278_1_2143657_2142218 or NZ_CP016278_1_2519788_2518397 or NZ_CP016278_1_2683407_2682199 or NZ_CP016278_1_291452_293074 or NZ_CP016278_1_3121059_3119557 or NZ_CP016278_1_3744512_3746128 or NZ_CP016278_1_676449_678056 | -
rxn05337_c0: (3R)-3-Hydroxyhexanoyl-[acyl-carrier-protein]:NADP+ oxidoreductase | NADP + D-3-Hydroxyhexanoyl-[acp] ⇌ H+ + NADPH + 3-Oxohexanoyl-[acp] | cytosol | 2.3.1.86 | NZ_CP016278_1_131972_132709 or NZ_CP016278_1_2143657_2142218 or NZ_CP016278_1_2519788_2518397 or NZ_CP016278_1_291452_293074 or NZ_CP016278_1_3121059_3119557 or NZ_CP016278_1_3744512_3746128 or NZ_CP016278_1_676449_678056 | -
rxn07981_c0: 3-hydroxyacyl-[acyl-carrier-protein] dehydratase (n-C4:0) | (R)-3-Hydroxyacyl-[acyl-carrier protein] ⇌ H2O + But-2-enoyl-[acyl-carrier protein] | cytosol | 4.2.1.59, 4.2.1.58, 4.2.1.60, 4.2.1.61 | NZ_CP016278_1_1669303_1668869 or NZ_CP016278_1_2683943_2683434 | -
rxn05330_c0: (3R)-3-Hydroxybutanoyl-[acyl-carrier-protein] hydro-lyase | D-3-Hydroxyhexanoyl-[acp] ⇌ H2O + (2E)-Hexenoyl-[acp] | cytosol | 2.3.1.86 | NZ_CP016278_1_1669303_1668869 or NZ_CP016278_1_2143657_2142218 or NZ_CP016278_1_2519788_2518397 or NZ_CP016278_1_2683943_2683434 or NZ_CP016278_1_291452_293074 or NZ_CP016278_1_3121059_3119557 or NZ_CP016278_1_3744512_3746128 or NZ_CP016278_1_676449_678056 | -
rxn05326_c0: Hexanoyl-[acyl-carrier protein]:malonyl-CoA C-acyltransferase(decarboxylating, oxoacyl- and enoyl-reducing) | H+ + NADH + (2E)-Hexenoyl-[acp] → NAD + Hexanoyl-ACP | cytosol | 2.3.1.86 | NZ_CP016278_1_2143657_2142218 or NZ_CP016278_1_2519788_2518397 or NZ_CP016278_1_291452_293074 or NZ_CP016278_1_3121059_3119557 or NZ_CP016278_1_3744512_3746128 or NZ_CP016278_1_676449_678056 or NZ_CP016278_1_863707_862931 | -
rxn05350_c0: hexanoyl-[acyl-carrier protein]:malonyl-[acyl-carrier-protein] C-acyltransferase (decarboxylating) | H+ + Hexanoyl-ACP + Malonyl-acyl-carrierprotein- → CO2 + 3-oxooctanoyl-acp + ACP | cytosol | 2.3.1.180 | NZ_CP016278_1_129987_130961 or NZ_CP016278_1_133138_134355 or NZ_CP016278_1_1539535_1540794 or NZ_CP016278_1_2143657_2142218 or NZ_CP016278_1_2519788_2518397 or NZ_CP016278_1_2683407_2682199 or NZ_CP016278_1_291452_293074 or NZ_CP016278_1_3121059_3119557 or NZ_CP016278_1_3744512_3746128 or NZ_CP016278_1_676449_678056 | -
rxn05341_c0: (3R)-3-Hydroxyoctanoyl-[acyl-carrier-protein]:NADP+ oxidoreductase | NADP + (R)-3-Hydroxyoctanoyl-[acyl-carrier protein] ⇌ H+ + NADPH + 3-oxooctanoyl-acp | cytosol | 2.3.1.86 | NZ_CP016278_1_131972_132709 or NZ_CP016278_1_2143657_2142218 or NZ_CP016278_1_2519788_2518397 or NZ_CP016278_1_291452_293074 or NZ_CP016278_1_3121059_3119557 or NZ_CP016278_1_3744512_3746128 or NZ_CP016278_1_676449_678056 | -
rxn05332_c0: (3R)-3-Hydroxypalmitoyl-[acyl-carrier-protein] hydro-lyase | R-3-hydroxypalmitoyl-acyl-carrierprotein- ⇌ H2O + (2E)-Hexadecenoyl-[acp] | cytosol | 2.3.1.86 | NZ_CP016278_1_1669303_1668869 or NZ_CP016278_1_2143657_2142218 or NZ_CP016278_1_2519788_2518397 or NZ_CP016278_1_2683943_2683434 or NZ_CP016278_1_291452_293074 or NZ_CP016278_1_3121059_3119557 or NZ_CP016278_1_3744512_3746128 or NZ_CP016278_1_676449_678056 | -
rxn05328_c0: Hexadecanoyl-[acyl-carrier protein]:malonyl-CoA C-acyltransferase(decarboxylating, oxoacyl- and enoyl-reducing) | H+ + NADH + (2E)-Hexadecenoyl-[acp] → NAD + hexadecanoyl-acp | cytosol | 2.3.1.86 | NZ_CP016278_1_2143657_2142218 or NZ_CP016278_1_2519788_2518397 or NZ_CP016278_1_291452_293074 or NZ_CP016278_1_3121059_3119557 or NZ_CP016278_1_3744512_3746128 or NZ_CP016278_1_676449_678056 or NZ_CP016278_1_863707_862931 | -
rxn08392_c0: trans hexadecenoyl-[acp] reductase | H+ + NADH + (2E)-Hexadecenoyl-[acp] → NAD + Palmitoyl-ACP | cytosol | 1.3.1.9 | NZ_CP016278_1_863707_862931 | -
rxn08001_c0: 3-oxoacyl-[acyl-carrier-protein] synthase (n-C18:0) | H+ + Malonyl-acyl-carrierprotein- + Palmitoyl-ACP → CO2 + ACP + 3-Oxooctadecanoyl-[acyl-carrier protein] | cytosol | 2.3.1.41 | NZ_CP016278_1_133138_134355 or NZ_CP016278_1_1539535_1540794 or NZ_CP016278_1_2683407_2682199 | -
rxn07992_c0: 3-oxoacyl-[acyl-carrier-protein] reductase (n-C18:0) | H+ + NADPH + 3-Oxooctadecanoyl-[acyl-carrier protein] ⇌ NADP + R-3-Hydroxyoctadecanoyl-acyl-carrierprotein- | cytosol | 1.1.1.100 | NZ_CP016278_1_131972_132709 | -
rxn07979_c0: 3-hydroxyacyl-[acyl-carrier-protein] dehydratase (n-C18:0) | R-3-Hydroxyoctadecanoyl-acyl-carrierprotein- → H2O + trans-octadec-2-enoyl-[acyl-carrier protein] | cytosol | 4.2.1.59, 4.2.1.58, 4.2.1.60, 4.2.1.61 | NZ_CP016278_1_1669303_1668869 or NZ_CP016278_1_2683943_2683434 | -
rxn05334_c0: (3R)-3-Hydroxybutanoyl-[acyl-carrier-protein] hydro-lyase | (R)-3-Hydroxyoctanoyl-[acyl-carrier protein] → H2O + (2E)-Octenoyl-[acp] | cytosol | 2.3.1.86 | NZ_CP016278_1_1669303_1668869 or NZ_CP016278_1_2143657_2142218 or NZ_CP016278_1_2519788_2518397 or NZ_CP016278_1_2683943_2683434 or NZ_CP016278_1_291452_293074 or NZ_CP016278_1_3121059_3119557 or NZ_CP016278_1_3744512_3746128 or NZ_CP016278_1_676449_678056 | -
rxn05325_c0: Octanoyl-[acyl-carrier protein]:malonyl-CoA C-acyltransferase(decarboxylating, oxoacyl- and enoyl-reducing) | H+ + NADH + (2E)-Octenoyl-[acp] → NAD + Octanoyl-ACP | cytosol | 2.3.1.86 | NZ_CP016278_1_2143657_2142218 or NZ_CP016278_1_2519788_2518397 or NZ_CP016278_1_291452_293074 or NZ_CP016278_1_3121059_3119557 or NZ_CP016278_1_3744512_3746128 or NZ_CP016278_1_676449_678056 or NZ_CP016278_1_863707_862931 | -
rxn05343_c0: Octanoyl-[acyl-carrier protein]:malonyl-[acyl-carrier-protein] C-acyltransferase (decarboxylating) | H+ + Octanoyl-ACP + Malonyl-acyl-carrierprotein- → CO2 + 3-oxodecanoyl-acp + ACP | cytosol | 2.3.1.180 | NZ_CP016278_1_129987_130961 or NZ_CP016278_1_133138_134355 or NZ_CP016278_1_1539535_1540794 or NZ_CP016278_1_2143657_2142218 or NZ_CP016278_1_2519788_2518397 or NZ_CP016278_1_2683407_2682199 or NZ_CP016278_1_291452_293074 or NZ_CP016278_1_3121059_3119557 or NZ_CP016278_1_3744512_3746128 or NZ_CP016278_1_676449_678056 | -
rxn05338_c0: (3R)-3-Hydroxydecanoyl-[acyl-carrier-protein]:NADP+ oxidoreductase | H+ + NADPH + 3-oxodecanoyl-acp → NADP + (R)-3-Hydroxydecanoyl-[acyl-carrier protein] | cytosol | 2.3.1.86 | NZ_CP016278_1_131972_132709 or NZ_CP016278_1_2143657_2142218 or NZ_CP016278_1_2519788_2518397 or NZ_CP016278_1_291452_293074 or NZ_CP016278_1_3121059_3119557 or NZ_CP016278_1_3744512_3746128 or NZ_CP016278_1_676449_678056 | -
rxn05333_c0: (3R)-3-Hydroxybutanoyl-[acyl-carrier-protein] hydro-lyase | (R)-3-Hydroxydecanoyl-[acyl-carrier protein] ⇌ H2O + (2E)-Decenoyl-[acp] | cytosol | 2.3.1.86 | NZ_CP016278_1_1669303_1668869 or NZ_CP016278_1_2143657_2142218 or NZ_CP016278_1_2519788_2518397 or NZ_CP016278_1_2683943_2683434 or NZ_CP016278_1_291452_293074 or NZ_CP016278_1_3121059_3119557 or NZ_CP016278_1_3744512_3746128 or NZ_CP016278_1_676449_678056 | -
rxn05327_c0: Decanoyl-[acyl-carrier protein]:malonyl-CoA C-acyltransferase(decarboxylating, oxoacyl- and enoyl-reducing) | H+ + NADH + (2E)-Decenoyl-[acp] → NAD + Decanoyl-ACP | cytosol | 2.3.1.86 | NZ_CP016278_1_2143657_2142218 or NZ_CP016278_1_2519788_2518397 or NZ_CP016278_1_291452_293074 or NZ_CP016278_1_3121059_3119557 or NZ_CP016278_1_3744512_3746128 or NZ_CP016278_1_676449_678056 or NZ_CP016278_1_863707_862931 | -
rxn05348_c0: Decanoyl-[acyl-carrier protein]:malonyl-[acyl-carrier-protein] C-acyltransferase (decarboxylating) | H+ + Decanoyl-ACP + Malonyl-acyl-carrierprotein- → CO2 + 3-oxododecanoyl-acp + ACP | cytosol | 2.3.1.180 | NZ_CP016278_1_129987_130961 or NZ_CP016278_1_133138_134355 or NZ_CP016278_1_1539535_1540794 or NZ_CP016278_1_2143657_2142218 or NZ_CP016278_1_2519788_2518397 or NZ_CP016278_1_2683407_2682199 or NZ_CP016278_1_291452_293074 or NZ_CP016278_1_3121059_3119557 or NZ_CP016278_1_3744512_3746128 or NZ_CP016278_1_676449_678056 | -
rxn05340_c0: (3R)-3-Hydroxydodecanoyl-[acyl-carrier-protein]:NADP+ oxidoreductase | NADP + D-3-Hydroxydodecanoyl-[acp] ⇌ H+ + NADPH + 3-oxododecanoyl-acp | cytosol | 2.3.1.86 | NZ_CP016278_1_131972_132709 or NZ_CP016278_1_2143657_2142218 or NZ_CP016278_1_2519788_2518397 or NZ_CP016278_1_291452_293074 or NZ_CP016278_1_3121059_3119557 or NZ_CP016278_1_3744512_3746128 or NZ_CP016278_1_676449_678056 | -
rxn05335_c0: (3R)-3-Hydroxypalmitoyl-[acyl-carrier-protein] hydro-lyase | HMA ⇌ H2O + (2E)-Tetradecenoyl-[acp] | cytosol | 2.3.1.86 | NZ_CP016278_1_1669303_1668869 or NZ_CP016278_1_2143657_2142218 or NZ_CP016278_1_2519788_2518397 or NZ_CP016278_1_2683943_2683434 or NZ_CP016278_1_291452_293074 or NZ_CP016278_1_3121059_3119557 or NZ_CP016278_1_3744512_3746128 or NZ_CP016278_1_676449_678056 | -
rxn05323_c0: Tetradecanoyl-[acyl-carrier protein]:malonyl-CoA C-acyltransferase(decarboxylating, oxoacyl- and enoyl-reducing) | H+ + NADH + (2E)-Tetradecenoyl-[acp] → NAD + Myristoyl-ACP | cytosol | 2.3.1.86 | NZ_CP016278_1_2143657_2142218 or NZ_CP016278_1_2519788_2518397 or NZ_CP016278_1_291452_293074 or NZ_CP016278_1_3121059_3119557 or NZ_CP016278_1_3744512_3746128 or NZ_CP016278_1_676449_678056 or NZ_CP016278_1_863707_862931 | -
rxn05344_c0: Tetradecanoyl-[acyl-carrier protein]:malonyl-[acyl-carrier-protein] C-acyltransferase (decarboxylating) | H+ + Myristoyl-ACP + Malonyl-acyl-carrierprotein- → CO2 + 3-oxohexadecanoyl-acp + ACP | cytosol | 2.3.1.180 | NZ_CP016278_1_129987_130961 or NZ_CP016278_1_133138_134355 or NZ_CP016278_1_1539535_1540794 or NZ_CP016278_1_2143657_2142218 or NZ_CP016278_1_2519788_2518397 or NZ_CP016278_1_2683407_2682199 or NZ_CP016278_1_291452_293074 or NZ_CP016278_1_3121059_3119557 or NZ_CP016278_1_3744512_3746128 or NZ_CP016278_1_676449_678056 | -
rxn05336_c0: (3R)-3-Hydroxypalmitoyl-[acyl-carrier-protein]:NADP+ oxidoreductase | NADP + R-3-hydroxypalmitoyl-acyl-carrierprotein- ⇌ H+ + NADPH + 3-oxohexadecanoyl-acp | cytosol | 2.3.1.86 | NZ_CP016278_1_131972_132709 or NZ_CP016278_1_2143657_2142218 or NZ_CP016278_1_2519788_2518397 or NZ_CP016278_1_291452_293074 or NZ_CP016278_1_3121059_3119557 or NZ_CP016278_1_3744512_3746128 or NZ_CP016278_1_676449_678056 | -
rxn05994_c0: acyl-[acyl-carrier-protein]:NAD+ oxidoreductase | H+ + NADH + trans-2,3-Dehydroacyl-[acyl-carrier protein] → NAD + Acyl-[acyl-carrier protein] | cytosol | 1.3.1.9 | NZ_CP016278_1_863707_862931 | -
rxn06698_c0: (3R)-3-Hydroxypalmitoyl-[acyl-carrier protein] hydro-lyase | R-3-hydroxypalmitoyl-acyl-carrierprotein- ⇌ H2O + 2-Hexadecenoyl-[acyl-carrier protein] | cytosol | 4.2.1.59, 4.2.1.58, 4.2.1.60, 4.2.1.61 | NZ_CP016278_1_1669303_1668869 or NZ_CP016278_1_2683943_2683434 | -
rxn07579_c0: rxn07579 | H+ + NADH + (2E)-Octadecenoyl-[acp] → NAD + Stearoyl-[acyl-carrier protein] | cytosol | 1.3.1.9 | NZ_CP016278_1_863707_862931 | -
rxn07997_c0: 3-oxoacyl-[acyl-carrier-protein] synthase (n-C12:1) | H+ + Malonyl-acyl-carrierprotein- + cis-dec-3-enoyl-[acyl-carrier protein] → CO2 + ACP + 3-oxo-cis-dodec-5-enoyl-[acyl-carrier protein] | cytosol | 2.3.1.41 | NZ_CP016278_1_133138_134355 or NZ_CP016278_1_1539535_1540794 or NZ_CP016278_1_2683407_2682199 | -
rxn07987_c0: 3-oxoacyl-[acyl-carrier-protein] reductase (n-C12:1) | H+ + NADPH + 3-oxo-cis-dodec-5-enoyl-[acyl-carrier protein] ⇌ NADP + (R)-3-hydroxy-cis-dodec-5-enoyl-[acyl-carrier protein] | cytosol | 1.1.1.100 | NZ_CP016278_1_131972_132709 | -
rxn07976_c0: 3-hydroxyacyl-[acyl-carrier-protein] dehydratase (n-C12:1) | (R)-3-hydroxy-cis-dodec-5-enoyl-[acyl-carrier protein] → H2O + trans-3-cis-5-dodecenoyl-[acyl-carrier protein] | cytosol | 4.2.1.59, 4.2.1.58, 4.2.1.60, 4.2.1.61 | NZ_CP016278_1_1669303_1668869 or NZ_CP016278_1_2683943_2683434 | -
rxn08386_c0: enoyl-[acyl-carrier-protein] reductase (NADH) (n-C12:1) | H+ + NADH + trans-3-cis-5-dodecenoyl-[acyl-carrier protein] ⇌ NAD + cis-dodec-5-enoyl-[acyl-carrier protein] | cytosol | 1.3.1.9 | NZ_CP016278_1_863707_862931 | -
rxn07998_c0: 3-oxoacyl-[acyl-carrier-protein] synthase (n-C14:1) | H+ + Malonyl-acyl-carrierprotein- + cis-dodec-5-enoyl-[acyl-carrier protein] → CO2 + ACP + 3-oxo-cis-myristol-7-eoyl-[acyl-carrier protein] | cytosol | 2.3.1.41 | NZ_CP016278_1_133138_134355 or NZ_CP016278_1_1539535_1540794 or NZ_CP016278_1_2683407_2682199 | -
rxn07989_c0: 3-oxoacyl-[acyl-carrier-protein] reductase (n-C14:1) | H+ + NADPH + 3-oxo-cis-myristol-7-eoyl-[acyl-carrier protein] ⇌ NADP + (R)-3-hydroxy-cis-myristol-7-eoyl-[acyl-carrier protein] | cytosol | 1.1.1.100 | NZ_CP016278_1_131972_132709 | -
rxn07977_c0: 3-hydroxyacyl-[acyl-carrier-protein] dehydratase (n-C14:1) | (R)-3-hydroxy-cis-myristol-7-eoyl-[acyl-carrier protein] → H2O + trans-3-cis-7-myristoleoyl-[acyl-carrier protein] | cytosol | 4.2.1.59, 4.2.1.58, 4.2.1.60, 4.2.1.61 | NZ_CP016278_1_1669303_1668869 or NZ_CP016278_1_2683943_2683434 | -
rxn08390_c0: enoyl-[acyl-carrier-protein] reductase (NADH) (n-C14:1) | H+ + NADH + trans-3-cis-7-myristoleoyl-[acyl-carrier protein] ⇌ NAD + Tetradecenoyl-ACP | cytosol | 1.3.1.9 | NZ_CP016278_1_863707_862931 | -
rxn08000_c0: 3-oxoacyl-[acyl-carrier-protein] synthase (n-C16:1) | H+ + Malonyl-acyl-carrierprotein- + Tetradecenoyl-ACP → CO2 + ACP + 3-oxo-cis-palm-9-eoyl-[acyl-carrier protein] | cytosol | 2.3.1.41 | NZ_CP016278_1_133138_134355 or NZ_CP016278_1_1539535_1540794 or NZ_CP016278_1_2683407_2682199 | -
rxn07991_c0: 3-oxoacyl-[acyl-carrier-protein] reductase (n-C16:1) | H+ + NADPH + 3-oxo-cis-palm-9-eoyl-[acyl-carrier protein] ⇌ NADP + (R)-3-hydroxy-cis-palm-9-eoyl-[acyl-carrier protein] | cytosol | 1.1.1.100 | NZ_CP016278_1_131972_132709 | -
rxn07978_c0: 3-hydroxyacyl-[acyl-carrier-protein] dehydratase (n-C16:1) | (R)-3-hydroxy-cis-palm-9-eoyl-[acyl-carrier protein] → H2O + trans-3-cis-9-palmitoleoyl-[acyl-carrier protein] | cytosol | 4.2.1.59, 4.2.1.58, 4.2.1.60, 4.2.1.61 | NZ_CP016278_1_1669303_1668869 or NZ_CP016278_1_2683943_2683434 | -
rxn08394_c0: enoyl-[acyl-carrier-protein] reductase (NADH) (n-C16:1) | H+ + NADH + trans-3-cis-9-palmitoleoyl-[acyl-carrier protein] ⇌ NAD + Hexadecenoyl-ACP | cytosol | 1.3.1.9 | NZ_CP016278_1_863707_862931 | -
rxn08002_c0: 3-oxoacyl-[acyl-carrier-protein] synthase (n-C18:1) | H+ + Malonyl-acyl-carrierprotein- + Hexadecenoyl-ACP → CO2 + ACP + 3-oxo-cis-vacc-11-enoyl-[acyl-carrier protein] | cytosol | 2.3.1.41 | NZ_CP016278_1_133138_134355 or NZ_CP016278_1_1539535_1540794 or NZ_CP016278_1_2683407_2682199 | -
rxn07993_c0: 3-oxoacyl-[acyl-carrier-protein] reductase (n-C18:1) | H+ + NADPH + 3-oxo-cis-vacc-11-enoyl-[acyl-carrier protein] ⇌ NADP + (R)-3-hydroxy-cis-vacc-11-enoyl-[acyl-carrier protein] | cytosol | 1.1.1.100 | NZ_CP016278_1_131972_132709 | -
rxn07980_c0: 3-hydroxyacyl-[acyl-carrier-protein] dehydratase (n-C18:1) | (R)-3-hydroxy-cis-vacc-11-enoyl-[acyl-carrier protein] → H2O + trans-3-cis-11-vacceoyl-[acyl-carrier protein] | cytosol | 4.2.1.59, 4.2.1.58, 4.2.1.60, 4.2.1.61 | NZ_CP016278_1_1669303_1668869 or NZ_CP016278_1_2683943_2683434 | -
rxn08398_c0: enoyl-[acyl-carrier-protein] reductase (NADH) (n-C18:1) | H+ + NADH + trans-3-cis-11-vacceoyl-[acyl-carrier protein] ⇌ NAD + Octadecenoyl-ACP | cytosol | 1.3.1.9 | NZ_CP016278_1_863707_862931 | -
rxn08766_c0: beta-ketoacyl-ACP synthase (2) | H+ + Acetyl-CoA + Malonyl-acyl-carrierprotein- → CO2 + CoA + Acetoacetyl-ACP | cytosol | 2.3.1.180 | NZ_CP016278_1_129987_130961 | -
rxn13667_c0: b-ketoacyl synthetase (Iso-C14:0) | 12 H+ + 8 NADPH + 4 Malonyl-acyl-carrierprotein- + Iso-C6:0 ACP → 4 H2O + 4 CO2 + 8 NADP + 4 ACP + Iso-C14:0 ACP | cytosol | 2.3.1.41 | NZ_CP016278_1_133138_134355 or NZ_CP016278_1_1539535_1540794 or NZ_CP016278_1_2683407_2682199 | -
rxn13668_c0: b-ketoacyl synthetase (Iso-C15:0) | 12 H+ + 8 NADPH + 4 Malonyl-acyl-carrierprotein- + Iso-C7:0 ACP → 4 H2O + 4 CO2 + 8 NADP + 4 ACP + iso-C15:0 ACP | cytosol | 2.3.1.41 | NZ_CP016278_1_133138_134355 or NZ_CP016278_1_1539535_1540794 or NZ_CP016278_1_2683407_2682199 | -
rxn13669_c0: b-ketoacyl synthetase (C15:0) | 15 H+ + 10 NADPH + 5 Malonyl-acyl-carrierprotein- + Fatty Acid (n-C5:0 ACP) → 5 H2O + 5 CO2 + 10 NADP + 5 ACP + pentadecanoyl-ACP (n-C15:0ACP) | cytosol | 2.3.1.41 | NZ_CP016278_1_133138_134355 or NZ_CP016278_1_1539535_1540794 or NZ_CP016278_1_2683407_2682199 | -
rxn13671_c0: b-ketoacyl synthetase (Iso-C16:0) | 15 H+ + 10 NADPH + 5 Malonyl-acyl-carrierprotein- + Iso-C6:0 ACP → 5 H2O + 5 CO2 + 10 NADP + 5 ACP + Iso-C16:0 ACP | cytosol | 2.3.1.41 | NZ_CP016278_1_133138_134355 or NZ_CP016278_1_1539535_1540794 or NZ_CP016278_1_2683407_2682199 | -
rxn13673_c0: b-ketoacyl synthetase (C17:0) | 18 H+ + 12 NADPH + 6 Malonyl-acyl-carrierprotein- + Fatty Acid (n-C5:0 ACP) → 6 H2O + 6 CO2 + 12 NADP + 6 ACP + heptadecanoyl-ACP (n-C17:0ACP) | cytosol | 2.3.1.41 | NZ_CP016278_1_133138_134355 or NZ_CP016278_1_1539535_1540794 or NZ_CP016278_1_2683407_2682199 | -
rxn27984_c0: MALONYL-ACPDECARBOX-RXN | H+ + Malonyl-acyl-carrierprotein- → CO2 + Acetyl-ACP | cytosol | 2.3.1.41 | NZ_CP016278_1_133138_134355 or NZ_CP016278_1_1539535_1540794 or NZ_CP016278_1_2683407_2682199 | -